Starch and sucrose metabolism in Escherichia coli TA143
Subsystem of AGORA2 Escherichia coli TA143, a genome-scale metabolic model of Escherichia coli TA143, version 2.01. It holds 17 reactions and 13 genes.

- Maltose + maltotriose -> D-glucose + Maltotetraose in the cytosol. Amylomaltase (maltotriose) (EC 2.4.1.25), encoded by ECMG_RS05070.
- Maltose + Maltotetraose -> D-glucose + maltopentaose in the cytosol. Amylomaltase (maltotetraose) (EC 2.4.1.25), encoded by ECMG_RS05070.
- Maltose + maltopentaose -> D-glucose + Maltohexaose in the cytosol. Amylomaltase (maltopentaose) (EC 2.4.1.25), encoded by ECMG_RS05070.
- Maltose + Maltohexaose -> D-glucose + maltoheptaose in the cytosol. Amylomaltase (maltohexaose) (EC 2.4.1.25), encoded by ECMG_RS05070.
- maltoheptaose + phosphate <-> D-Glucose 1-phosphate + Maltohexaose in the cytosol. Maltodextrin phosphorylase (maltoheptaose) (EC 2.4.1.1), encoded by ECMG_RS05065.
- maltopentaose + phosphate <-> D-Glucose 1-phosphate + Maltotetraose in the cytosol. Maltodextrin phosphorylase (maltopentaose) (EC 2.4.1.1), encoded by ECMG_RS05065.
- Maltohexaose + phosphate <-> D-Glucose 1-phosphate + maltopentaose in the cytosol. Maltodextrin phosphorylase (maltohexaose) (EC 2.4.1.1), encoded by ECMG_RS05065.
- cellobiose + H2O <-> 2 beta D-glucose in the cytosol. 1,4-beta-D-Glucan glucohydrolase, reversible (EC 3.2.1.21), encoded by ECMG_RS11555.
- ADP alpha-D-glucoside(2-) -> ADP + Glycogen + H+ in the cytosol. glycogen synthase (ADPGlc) (EC 2.4.1.21), encoded by ECMG_RS04980.
- Glycogen + phosphate -> D-Glucose 1-phosphate in the cytosol. glycogen phosphorylase, encoded by ECMG_RS05065 or ECMG_RS04985.
- H2O + Maltose -> 2 D-glucose in the cytosol. Alpha-Glucosidase (EC 3.2.1.20), encoded by ECMG_RS19820.
- H2O + Maltose 6-phosphate -> D-Glucose 6-phosphate + D-glucose in the cytosol. maltose-6-phosphate hydrolase (EC 3.2.1.122), encoded by ECMG_RS03610.
- D-Glucose 6-phosphate + UDPglucose -> H+ + alpha,alpha-Trehalose 6-phosphate + UDP in the cytosol. alpha,alpha-trehalose-phosphate synthase (UDP-forming) (EC 2.4.1.15), encoded by ECMG_RS12635.
- H2O + alpha,alpha-Trehalose 6-phosphate -> D-Glucose 6-phosphate + D-glucose in the cytosol. trehalose-6-phosphate hydrolase (EC 3.2.1.93), encoded by ECMG_RS00875.
- H2O + alpha,alpha-Trehalose 6-phosphate -> phosphate + Trehalose in the cytosol. trehalose-phosphatase (EC 3.1.3.12), encoded by ECMG_RS12630.
- H2O + Trehalose -> 2 D-glucose in the cytosol. Alpha, Alpha-Trehalase (EC 3.2.1.28), encoded by ECMG_RS16055 or ECMG_RS04510.
- Acetyl-CoA + Maltose <-> Acetyl-maltose + CoA in the cytosol. maltose O-acetyltransferase (EC 2.3.1.79), encoded by ECMG_RS19530.

Genes: ECMG_RS05070, ECMG_RS11555, ECMG_RS05065, ECMG_RS04985, ECMG_RS04980, ECMG_RS19820, ECMG_RS03610, ECMG_RS19530, ECMG_RS00875, ECMG_RS12630, ECMG_RS12635, ECMG_RS16055, ECMG_RS04510